One subsystem of 213.62 (emmamglass/PATHGENN), a genome-scale metabolic model of Helicobacter cinaedi: 6 reactions and 1 gene.
The model file names no subsystems; reactions are grouped by the subsystem or pathway that their identifiers have in BiGG, VMH, KEGG or MetaCyc, so a group may be only a fragment of its pathway.
Identifiers like hcp:HCN_2072 are KEGG genes, often of other species, which seem to stand in for this genome's matching genes.

1. 2-(2'-methylthio)ethylmalate hydroxymutase, EC 5.4.4.-
   2-(2'-Methylthio)ethylmalate <-> 3-(2'-Methylthio)ethylmalate  (cytosol)
   Genes: hcp:HCN_2072

2. 2-(3'-methylthio)heptylmalate hydroxymutase, EC 5.4.4.-
   2-(7'-Methylthio)heptylmalate <-> 3-(7'-Methylthio)heptylmalate  (cytosol)
   Genes: hcp:HCN_2072

3. 2-(3'-methylthio)butylmalate hydroxymutase, EC 5.4.4.-
   2-(4'-Methylthio)butylmalate <-> 3-(4'-Methylthio)butylmalate  (cytosol)
   Genes: hcp:HCN_2072

4. 2-(3'-methylthio)pentylmalate hydroxymutase, EC 5.4.4.-
   2-(5'-Methylthio)pentylmalate <-> 3-(5'-Methylthio)pentylmalate  (cytosol)
   Genes: hcp:HCN_2072

5. 2-(3'-methylthio)hexylmalate hydroxymutase, EC 5.4.4.-
   2-(6'-Methylthio)hexylmalate <-> 3-(6'-Methylthio)hexylmalate  (cytosol)
   Genes: hcp:HCN_2072

6. 2-(3'-methylthio)propylmalate hydroxymutase, EC 5.4.4.-
   2-(3'-Methylthio)propylmalate <-> 3-(3'-Methylthio)propylmalate  (cytosol)
   Genes: hcp:HCN_2072

Subsystem: Glucosinolate biosynthesis